Tryptophan metabolism in an organism or community that the file does not name
Subsystem of FNEF8-bin_7_model_KBase_model (celawson87/reverseEcology), a genome-scale metabolic model of an organism or community that the file does not name. It holds 5 reactions and 4 genes.
The model file names no subsystems; reactions are grouped by the subsystem or pathway that their identifiers have in BiGG, VMH, KEGG or MetaCyc, so a group may be only a fragment of its pathway.

1. Hydorogen-peroxide:hydrogen-peroxide oxidoreductase, EC 1.11.1.21, 1.11.1.6
   4 O2 + 2 3-Hydroxyanthranilate ⇌ 2 H2O2 + 2 H+ + 2 O2- + Cinnavalininate  (cytosol_0)
   Genes: FNEF8-bin_7.genome.CDS.3447

2. L-Tryptophan decarboxy-lyase, EC 4.1.1.105, 4.1.1.28
   L-Tryptophan + H+ → CO2 + Tryptamine  (cytosol_0)
   Genes: FNEF8-bin_7.genome.CDS.2173 or FNEF8-bin_7.genome.CDS.2752

3. rxn03366, EC 1.2.1.-
   H2O + NADP + 5-(2'-Formylethyl)-4,6-dihydroxypicolinate ⇌ NADPH + 2 H+ + 5-(2'-Carboxyethyl)-4,6-dihydroxypicolinate  (cytosol_0)
   Genes: FNEF8-bin_7.genome.CDS.4045

4. rxn03365, EC 1.2.1.-
   H2O + NAD + 5-(2'-Formylethyl)-4,6-dihydroxypicolinate ⇌ NADH + 2 H+ + 5-(2'-Carboxyethyl)-4,6-dihydroxypicolinate  (cytosol_0)
   Genes: FNEF8-bin_7.genome.CDS.4045

5. 3 indol 3 ylpyruvate carboxy lyase 2 indol 3 ylacetaldehyde forming, EC 4.1.1.43, 4.1.1.74
   H+ + Indolepyruvate → CO2 + Indoleacetaldehyde  (cytosol_0)
   Genes: FNEF8-bin_7.genome.CDS.2173 or FNEF8-bin_7.genome.CDS.2752